A KEGG organism pathway
Organism: Streptococcus pneumoniae gamPNI0373 (virulent serotype 1) (Prokaryotes > Bacteria > Bacilli > Streptococcus)
Genes are placed on KEGG's reference pathway by orthology. The organism may not use every step.

Reaction sequence 1
Step 1: GTP => 2,5-Diamino-6-(5-phospho-D-ribosylamino)pyrimidin-4(3H)-one. GTP + 4 H2O <=> Formate + 2,5-Diamino-6-(5-phospho-D-ribosylamino)pyrimidin-4(3H)-one + 2 Orthophosphate (R00425, EC 3.5.4.25). Catalysed by 3,4-dihydroxy 2-butanone 4-phosphate synthase / GTP cyclohydrolase II: ribA (HMPREF1038_00239).
Step 2: 2,5-Diamino-6-(5-phospho-D-ribosylamino)pyrimidin-4(3H)-one => 5-Amino-6-(5'-phosphoribosylamino)uracil. 2,5-Diamino-6-(5-phospho-D-ribosylamino)pyrimidin-4(3H)-one + H2O <=> 5-Amino-6-(5'-phosphoribosylamino)uracil + Ammonia (R03459, EC 3.5.4.26). Catalysed by diaminohydroxyphosphoribosylaminopyrimidine deaminase / 5-amino-6-(5-phosphoribosylamino)uracil reductase: ribD (HMPREF1038_00241).
Step 3: 5-Amino-6-(5'-phosphoribosylamino)uracil => 5-Amino-6-(5'-phospho-D-ribitylamino)uracil. 5-Amino-6-(5'-phospho-D-ribitylamino)uracil + NADP+ <=> 5-Amino-6-(5'-phosphoribosylamino)uracil + NADPH + H+ (R03458, EC 1.1.1.193). Catalysed by diaminohydroxyphosphoribosylaminopyrimidine deaminase / 5-amino-6-(5-phosphoribosylamino)uracil reductase: ribD.
Step 4: 5-Amino-6-(5'-phospho-D-ribitylamino)uracil => 5-Amino-6-(1-D-ribitylamino)uracil. 5-Amino-6-(5'-phospho-D-ribitylamino)uracil + H2O <=> 5-Amino-6-(1-D-ribitylamino)uracil + Orthophosphate (R07280, EC 3.1.3.104). Catalysed by 5-amino-6-(5-phospho-D-ribitylamino)uracil phosphatase: HMPREF1038_00342.
Step 5: New starting compound: D-Ribulose 5-phosphate => L-3,4-Dihydroxybutan-2-one 4-phosphate. D-Ribulose 5-phosphate <=> L-3,4-Dihydroxybutan-2-one 4-phosphate + Formate (R07281, EC 4.1.99.12). Catalysed by 3,4-dihydroxy 2-butanone 4-phosphate synthase / GTP cyclohydrolase II: ribA.
Step 6: 5-Amino-6-(1-D-ribitylamino)uracil + L-3,4-Dihydroxybutan-2-one 4-phosphate => 6,7-Dimethyl-8-(D-ribityl)lumazine. 5-Amino-6-(1-D-ribitylamino)uracil + L-3,4-Dihydroxybutan-2-one 4-phosphate <=> 6,7-Dimethyl-8-(D-ribityl)lumazine + 2 H2O + Orthophosphate (R04457, EC 2.5.1.78). Catalysed by 6,7-dimethyl-8-ribityllumazine synthase: ribH (HMPREF1038_00238).
Step 7: 6,7-Dimethyl-8-(D-ribityl)lumazine => Riboflavin. 2 6,7-Dimethyl-8-(D-ribityl)lumazine <=> Riboflavin + 5-Amino-6-(1-D-ribitylamino)uracil (R00066, EC 2.5.1.9). Catalysed by riboflavin synthase: ribE (HMPREF1038_00240).
Step 8: Riboflavin => FMN. ATP + Riboflavin <=> ADP + FMN (R00549, EC 2.7.1.26). Catalysed by riboflavin kinase / FMN adenylyltransferase: HMPREF1038_01069.
Step 9: FMN => FAD. ATP + FMN <=> Diphosphate + FAD (R00161, EC 2.7.7.2). Catalysed by riboflavin kinase / FMN adenylyltransferase: HMPREF1038_01069.

Further reactions
Dimethylallyl diphosphate => Dimethylallyl phosphate. Dimethylallyl diphosphate + H2O <=> Dimethylallyl phosphate + Orthophosphate (R12896, EC 3.6.1.-). Catalysed by ADP-ribose diphosphatase: HMPREF1038_01009.
Prenol => Dimethylallyl phosphate. Prenol + ATP <=> Dimethylallyl phosphate + ADP (R12897, EC 2.7.1.-). Catalysed by hydroxyethylthiazole kinase: HMPREF1038_00733, HMPREF1038_00740.

This pathway is Riboflavin metabolism - Streptococcus pneumoniae gamPNI0373 (virulent serotype 1).
KEGG pathway spng00740
Class: Metabolism > Metabolism of cofactors and vitamins

Modules complete in this genome
Riboflavin biosynthesis, plants and bacteria, GTP => riboflavin/FMN/FAD (M00125)
